Path2Models BMID000000141581: Folate biosynthesis
Organism: Methanothermobacter thermautotrophicus (strain ATCC 29096 / DSM 1053 / JCM 10044 / NBRC 100330 / Delta H)
3 reactions and 4 genes.
The model assigns no subsystems; reactions are grouped by the KEGG pathway of their KEGG reaction, so a group may be only a fragment of its pathway. Arrows are two-way because the pipeline did not curate directions.

1. GTP 8,9-lyase (cyclic pyranopterin monophosphate-forming) (MNXR61132_i), EC 4.1.99.18
   H2O + GTP ⇌ diphosphate(3-) + cyclic pyranopterin monophosphate hydrate  (intracellular)
   Genes: moaA [MTH1550] or moaC [MTH809]

2. R09395 (MNXR61133_i)
   cyclic pyranopterin monophosphate hydrate + 2 a sulfur acceptor ⇌ Molybdopterin  (intracellular)
   Genes: MTH_RS00670 [MTH149]

3. 7-carboxy-7-carbaguanine:ammonia ligase (ADP-forming) (MNXR19155_i), EC 6.3.4.20
   H(+) + H2O + 7-cyano-7-deazaguanine + ADP + phosphate ⇌ NH4(+) + ATP + 7-carboxy-7-deazaguanine  (intracellular)
   Genes: queC [MTH1108]